Transport, periplasmatic in Shigella sonnei Ss046 (part 6 of 6)
Subsystem of AGORA2 Shigella sonnei Ss046, a genome-scale metabolic model of Shigella sonnei Ss046, version 2.01. It holds 1110 reactions.

- SCH 57871 [cytosol] => SCH 57871 [periplasm]. beta-glucuronidase reaction product export SCH 57871, periplasmatic, no gene assigned.
- SCH 57871 [extracellular space] <=> SCH 57871 [periplasm]. SCH 57871 diffusion extracellular to periplasm, no gene assigned.
- selenite [extracellular space] <=> selenite [periplasm]. selenite diffusion extracellular to periplasm, no gene assigned.
- selenate [extracellular space] <=> selenate [periplasm]. selenate diffusion extracellular to periplasm, no gene assigned.
- D-serine [extracellular space] <=> D-serine [periplasm]. D-serine diffusion extracellular to periplasm, no gene assigned.
- H+ [periplasm] + D-serine [periplasm] <=> H+ [cytosol] + D-serine [cytosol]. d_Serine transport via proton symport, periplasmatic, no gene assigned.
- L-serine [extracellular space] <=> L-serine [periplasm]. L-serine diffusion extracellular to periplasm, no gene assigned.
- H+ [periplasm] + L-serine [periplasm] => H+ [cytosol] + L-serine [cytosol]. Major Facilitator (Mfs) Tcdb:2.A.18.8.1, periplasmatic, no gene assigned.
- L-serine [periplasm] <=> L-serine [cytosol]. Major Facilitator (Mfs) Tcdb:2.A.1.44.1, periplasmatic, no gene assigned.
- Nw 1689 Acyl Glucuronide [extracellular space] <=> Nw 1689 Acyl Glucuronide [periplasm]. Nw 1689 Acyl Glucuronide diffusion extracellular to periplasm, no gene assigned.
- H+ [periplasm] + Nw 1689 Acyl Glucuronide [periplasm] => H+ [cytosol] + Nw 1689 Acyl Glucuronide [cytosol]. Glucuronate transport in via proton symport Nw 1689 Acyl Glucuronide, periplasmatic, no gene assigned.
- Nw 1689 (N-Dealkylated Safinamide) [cytosol] => Nw 1689 (N-Dealkylated Safinamide) [periplasm]. beta-glucuronidase reaction product export Nw 1689 (N-Dealkylated Safinamide), periplasmatic, no gene assigned.
- Nw 1689 (N-Dealkylated Safinamide) [extracellular space] <=> Nw 1689 (N-Dealkylated Safinamide) [periplasm]. Nw 1689 (N-Dealkylated Safinamide) diffusion extracellular to periplasm, no gene assigned.
- Sulfathiazole Glucuronide [extracellular space] <=> Sulfathiazole Glucuronide [periplasm]. Sulfathiazole Glucuronide diffusion extracellular to periplasm, no gene assigned.
- H+ [periplasm] + Sulfathiazole Glucuronide [periplasm] => H+ [cytosol] + Sulfathiazole Glucuronide [cytosol]. Glucuronate transport in via proton symport Sulfathiazole Glucuronide, periplasmatic, no gene assigned.
- Sulfathiazole [cytosol] => Sulfathiazole [periplasm]. beta-glucuronidase reaction product export Sulfathiazole, periplasmatic, no gene assigned.
- Sulfathiazole [extracellular space] <=> Sulfathiazole [periplasm]. Sulfathiazole diffusion extracellular to periplasm, no gene assigned.
- simvastatin-acyl-glucuronide [extracellular space] <=> simvastatin-acyl-glucuronide [periplasm]. simvastatin-acyl-glucuronide diffusion extracellular to periplasm, no gene assigned.
- H+ [periplasm] + simvastatin-acyl-glucuronide [periplasm] => H+ [cytosol] + simvastatin-acyl-glucuronide [cytosol]. Glucuronate transport in via proton symport simvastatin-acyl-glucuronide, periplasmatic, no gene assigned.
- 2-Sulfamoylacetylphenol Glucuronide [extracellular space] <=> 2-Sulfamoylacetylphenol Glucuronide [periplasm]. 2-Sulfamoylacetylphenol Glucuronide diffusion extracellular to periplasm, no gene assigned.
- H+ [periplasm] + 2-Sulfamoylacetylphenol Glucuronide [periplasm] => H+ [cytosol] + 2-Sulfamoylacetylphenol Glucuronide [cytosol]. Glucuronate transport in via proton symport 2-Sulfamoylacetylphenol Glucuronide, periplasmatic, no gene assigned.
- 2-Sulfamoylacetylphenol [cytosol] => 2-Sulfamoylacetylphenol [periplasm]. beta-glucuronidase reaction product export 2-Sulfamoylacetylphenol, periplasmatic, no gene assigned.
- 2-Sulfamoylacetylphenol [extracellular space] <=> 2-Sulfamoylacetylphenol [periplasm]. 2-Sulfamoylacetylphenol diffusion extracellular to periplasm, no gene assigned.
- simvastatin dihydroxy acid form [cytosol] => simvastatin dihydroxy acid form [periplasm]. beta-glucuronidase reaction product export simvastatin dihydroxy acid form, periplasmatic, no gene assigned.
- simvastatin dihydroxy acid form [extracellular space] <=> simvastatin dihydroxy acid form [periplasm]. simvastatin dihydroxy acid form diffusion extracellular to periplasm, no gene assigned.
- SN38 glucuronide [extracellular space] <=> SN38 glucuronide [periplasm]. SN38 glucuronide diffusion extracellular to periplasm, no gene assigned.
- H+ [periplasm] + SN38 glucuronide [periplasm] => H+ [cytosol] + SN38 glucuronide [cytosol]. Glucuronate transport in via proton symport SN38 glucuronide, periplasmatic, no gene assigned.
- SN-38 [cytosol] => SN-38 [periplasm]. beta-glucuronidase reaction product export SN-38 (active metabolite of irinotecan), periplasmatic, no gene assigned.
- SN-38 [extracellular space] <=> SN-38 [periplasm]. SN-38 diffusion extracellular to periplasm, no gene assigned.
- sulfate [extracellular space] <=> sulfate [periplasm]. sulfate diffusion extracellular to periplasm, no gene assigned.
- H+ [periplasm] + sulfate [periplasm] <=> H+ [cytosol] + sulfate [cytosol]. sulfate transport in via proton symport, periplasmatic, no gene assigned.
- ATP [cytosol] + H2O [cytosol] + sulfate [periplasm] => ADP [cytosol] + H+ [cytosol] + phosphate [cytosol] + sulfate [cytosol]. sulfate transport via ABC system, periplasmatic (EC 3.6.3.25), no gene assigned.
- Spermidine [extracellular space] <=> Spermidine [periplasm]. Spermidine diffusion extracellular to periplasm, no gene assigned.
- ATP [cytosol] + H2O [cytosol] + Spermidine [periplasm] => ADP [cytosol] + H+ [cytosol] + phosphate [cytosol] + Spermidine [cytosol]. spermidine transport via ABC system, periplasmatic (EC 3.6.3.31), no gene assigned.
- Spermidine [cytosol] => Spermidine [periplasm]. spermidine excretion (cytosol to extracellular), periplasmatic, no gene assigned.
- Sulfinpyrazone Glucuronide [extracellular space] <=> Sulfinpyrazone Glucuronide [periplasm]. Sulfinpyrazone Glucuronide diffusion extracellular to periplasm, no gene assigned.
- H+ [periplasm] + Sulfinpyrazone Glucuronide [periplasm] => H+ [cytosol] + Sulfinpyrazone Glucuronide [cytosol]. Glucuronate transport in via proton symport Sulfinpyrazone Glucuronide, periplasmatic, no gene assigned.
- Sulfinpyrazone Sulfone Glucuronide [extracellular space] <=> Sulfinpyrazone Sulfone Glucuronide [periplasm]. Sulfinpyrazone Sulfone Glucuronide diffusion extracellular to periplasm, no gene assigned.
- H+ [periplasm] + Sulfinpyrazone Sulfone Glucuronide [periplasm] => H+ [cytosol] + Sulfinpyrazone Sulfone Glucuronide [cytosol]. Glucuronate transport in via proton symport Sulfinpyrazone Sulfone Glucuronide, periplasmatic, no gene assigned.
- Sulfinpyrazone Sulfone [cytosol] => Sulfinpyrazone Sulfone [periplasm]. beta-glucuronidase reaction product export Sulfinpyrazone Sulfone, periplasmatic, no gene assigned.
- Sulfinpyrazone Sulfone [extracellular space] <=> Sulfinpyrazone Sulfone [periplasm]. Sulfinpyrazone Sulfone diffusion extracellular to periplasm, no gene assigned.
- Sulfinpyrazone [cytosol] => Sulfinpyrazone [periplasm]. beta-glucuronidase reaction product export Sulfinpyrazone, periplasmatic, no gene assigned.
- Sulfinpyrazone [extracellular space] <=> Sulfinpyrazone [periplasm]. Sulfinpyrazone diffusion extracellular to periplasm, no gene assigned.
- H+ [cytosol] + Serotonin [cytosol] => H+ [periplasm] + Serotonin [periplasm]. Dopamine transport out via proton symport, periplasmatic, no gene assigned.
- Serotonin [extracellular space] <=> Serotonin [periplasm]. serotonin(1+) diffusion extracellular to periplasm, no gene assigned.
- Sitagliptin M3 (Ether Glucuronide Conjugate Of A Hydroxylated Derivative) [extracellular space] <=> Sitagliptin M3 (Ether Glucuronide Conjugate Of A Hydroxylated Derivative) [periplasm]. Sitagliptin M3 (Ether Glucuronide Conjugate Of A Hydroxylated Derivative) diffusion extracellular to periplasm, no gene assigned.
- H+ [periplasm] + Sitagliptin M3 (Ether Glucuronide Conjugate Of A Hydroxylated Derivative) [periplasm] => H+ [cytosol] + Sitagliptin M3 (Ether Glucuronide Conjugate Of A Hydroxylated Derivative) [cytosol]. Glucuronate transport in via proton symport Sitagliptin M3 (Ether Glucuronide Conjugate Of A Hydroxylated Derivative), periplasm... <Preview truncated at 128 characters>, no gene assigned.
- Sitagliptin M4 (N-Carbomyl Glucuronide Conjugate) [extracellular space] <=> Sitagliptin M4 (N-Carbomyl Glucuronide Conjugate) [periplasm]. Sitagliptin M4 (N-Carbomyl Glucuronide Conjugate) diffusion extracellular to periplasm, no gene assigned.
- H+ [periplasm] + Sitagliptin M4 (N-Carbomyl Glucuronide Conjugate) [periplasm] => H+ [cytosol] + Sitagliptin M4 (N-Carbomyl Glucuronide Conjugate) [cytosol]. Glucuronate transport in via proton symport Sitagliptin M4 (N-Carbomyl Glucuronide Conjugate), periplasmatic, no gene assigned.
- Sitagliptin [cytosol] => Sitagliptin [periplasm]. beta-glucuronidase reaction product export Sitagliptin, periplasmatic, no gene assigned.
- Sitagliptin [extracellular space] <=> Sitagliptin [periplasm]. Sitagliptin diffusion extracellular to periplasm, no gene assigned.
- Stachyose [extracellular space] <=> Stachyose [periplasm]. Stachyose diffusion extracellular to periplasm, no gene assigned.
- ATP [cytosol] + H2O [cytosol] + Stachyose [periplasm] => ADP [cytosol] + H+ [cytosol] + phosphate [cytosol] + Stachyose [cytosol]. stachyose transport via ABC system (import), periplasmatic, no gene assigned.
- Sucrose [extracellular space] <=> Sucrose [periplasm]. Sucrose diffusion extracellular to periplasm, no gene assigned.
- Phosphoenolpyruvate [cytosol] + Sucrose [periplasm] => Pyruvate [cytosol] + Sucrose 6-phosphate [cytosol]. sucrose transport via PEP:Pyr PTS, periplasmatic, no gene assigned.
- sulfoacetate [extracellular space] <=> sulfoacetate [periplasm]. sulfoacetate diffusion extracellular to periplasm, no gene assigned.
- ATP [cytosol] + H2O [cytosol] + sulfoacetate [periplasm] => ADP [cytosol] + H+ [cytosol] + phosphate [cytosol] + sulfoacetate [cytosol]. sulfoacetate transport via ABC system, periplasmatic, no gene assigned.
- S-4-Hydroxywarfarin Glucuronate [extracellular space] <=> S-4-Hydroxywarfarin Glucuronate [periplasm]. S-4-Hydroxywarfarin Glucuronate diffusion extracellular to periplasm, no gene assigned.
- S-4-Hydroxywarfarin Glucuronate [periplasm] + H+ [periplasm] => S-4-Hydroxywarfarin Glucuronate [cytosol] + H+ [cytosol]. Glucuronate transport in via proton symport S-4-Hydroxywarfarin Glucuronate, periplasmatic, no gene assigned.
- S-4-Hydroxywarfarin [cytosol] => S-4-Hydroxywarfarin [periplasm]. beta-glucuronidase reaction product export S-4-Hydroxywarfarin, periplasmatic, no gene assigned.
- S-4-Hydroxywarfarin [extracellular space] <=> S-4-Hydroxywarfarin [periplasm]. S-4-Hydroxywarfarin diffusion extracellular to periplasm, no gene assigned.
- S-6-Hydroxywarfarin Glucuronate [extracellular space] <=> S-6-Hydroxywarfarin Glucuronate [periplasm]. S-6-Hydroxywarfarin Glucuronate diffusion extracellular to periplasm, no gene assigned.
- S-6-Hydroxywarfarin Glucuronate [periplasm] + H+ [periplasm] => S-6-Hydroxywarfarin Glucuronate [cytosol] + H+ [cytosol]. Glucuronate transport in via proton symport S-6-Hydroxywarfarin Glucuronate, periplasmatic, no gene assigned.
- S-6-Hydroxywarfarin [cytosol] => S-6-Hydroxywarfarin [periplasm]. beta-glucuronidase reaction product export S-6-Hydroxywarfarin, periplasmatic, no gene assigned.
- S-6-Hydroxywarfarin [extracellular space] <=> S-6-Hydroxywarfarin [periplasm]. S-6-Hydroxywarfarin diffusion extracellular to periplasm, no gene assigned.
- N-(2-Methyl-3-Chlorophenyl)-Anthranilic Acid [extracellular space] <=> N-(2-Methyl-3-Chlorophenyl)-Anthranilic Acid [periplasm]. N-(2-Methyl-3-Chlorophenyl)-Anthranilic Acid diffusion extracellular to periplasm, no gene assigned.
- H+ [periplasm] + N-(2-Methyl-3-Chlorophenyl)-Anthranilic Acid [periplasm] => H+ [cytosol] + N-(2-Methyl-3-Chlorophenyl)-Anthranilic Acid [cytosol]. Glucuronate transport in via proton symport N-(2-Methyl-3-Chlorophenyl)-Anthranilic Acid, periplasmatic, no gene assigned.
- Taurine [extracellular space] <=> Taurine [periplasm]. Taurine diffusion extracellular to periplasm, no gene assigned.
- ATP [cytosol] + H2O [cytosol] + Taurine [periplasm] => ADP [cytosol] + H+ [cytosol] + phosphate [cytosol] + Taurine [cytosol]. taurine transport via ABC system, periplasmatic (EC 3.6.3.36), no gene assigned.
- Troglitazone Glucuronide [extracellular space] <=> Troglitazone Glucuronide [periplasm]. Troglitazone Glucuronide diffusion extracellular to periplasm, no gene assigned.
- H+ [periplasm] + Troglitazone Glucuronide [periplasm] => H+ [cytosol] + Troglitazone Glucuronide [cytosol]. Glucuronate transport in via proton symport Troglitazone Glucuronide, periplasmatic, no gene assigned.
- Troglitazone [cytosol] => Troglitazone [periplasm]. beta-glucuronidase reaction product export Troglitazone, periplasmatic, no gene assigned.
- Troglitazone [extracellular space] <=> Troglitazone [periplasm]. Troglitazone diffusion extracellular to periplasm, no gene assigned.
- Thiamin [extracellular space] <=> Thiamin [periplasm]. Thiamin diffusion extracellular to periplasm, no gene assigned.
- ATP [cytosol] + H2O [cytosol] + Thiamin [periplasm] => ADP [cytosol] + H+ [cytosol] + phosphate [cytosol] + Thiamin [cytosol]. thiamine transport via ABC system, periplasmatic, no gene assigned.
- L-threonine [extracellular space] <=> L-threonine [periplasm]. L-threonine diffusion extracellular to periplasm, no gene assigned.
- H+ [periplasm] + L-threonine [periplasm] <=> H+ [cytosol] + L-threonine [cytosol]. L-threonine reversible transport via proton symport, periplasmatic, no gene assigned.
- thiomethyl-sulphoxide-conjugate-acetaminophen [cytosol] => thiomethyl-sulphoxide-conjugate-acetaminophen [periplasm]. beta-glucuronidase reaction product export thiomethyl-sulphoxide-conjugate-acetaminophen, periplasmatic, no gene assigned.
- thiomethyl-sulphoxide-conjugate-acetaminophen [extracellular space] <=> thiomethyl-sulphoxide-conjugate-acetaminophen [periplasm]. thiomethyl-sulphoxide-conjugate-acetaminophen diffusion extracellular to periplasm, no gene assigned.
- Thymidine [extracellular space] <=> Thymidine [periplasm]. Thymidine diffusion extracellular to periplasm, no gene assigned.
- H+ [periplasm] + Thymidine [periplasm] <=> H+ [cytosol] + Thymidine [cytosol]. Thymidine Transport in via Proton Symport Reversible, periplasmatic, no gene assigned.
- Sodium [periplasm] + Thymidine [periplasm] => Sodium [cytosol] + Thymidine [cytosol]. Thymidine Transport in via Sodium Symport, periplasmatic, no gene assigned.
- Tolfenamic Acid 1A [cytosol] => Tolfenamic Acid 1A [periplasm]. beta-glucuronidase reaction product export Tolfenamic Acid 1A, periplasmatic, no gene assigned.
- Tolfenamic Acid 1A [extracellular space] <=> Tolfenamic Acid 1A [periplasm]. Tolfenamic Acid 1A diffusion extracellular to periplasm, no gene assigned.
- Tolfenamic Acid 1B [cytosol] => Tolfenamic Acid 1B [periplasm]. beta-glucuronidase reaction product export Tolfenamic Acid 1B, periplasmatic, no gene assigned.
- Tolfenamic Acid 1B [extracellular space] <=> Tolfenamic Acid 1B [periplasm]. Tolfenamic Acid 1B diffusion extracellular to periplasm, no gene assigned.
- Tolfenamic Acid 1X [cytosol] => Tolfenamic Acid 1X [periplasm]. beta-glucuronidase reaction product export Tolfenamic Acid 1X, periplasmatic, no gene assigned.
- Tolfenamic Acid 1X [extracellular space] <=> Tolfenamic Acid 1X [periplasm]. Tolfenamic Acid 1X diffusion extracellular to periplasm, no gene assigned.
- Tolfenamic Acid 2A [cytosol] => Tolfenamic Acid 2A [periplasm]. beta-glucuronidase reaction product export Tolfenamic Acid 2A, periplasmatic, no gene assigned.
- Tolfenamic Acid 2A [extracellular space] <=> Tolfenamic Acid 2A [periplasm]. Tolfenamic Acid 2A diffusion extracellular to periplasm, no gene assigned.
- Tolfenamic Acid 2 [cytosol] => Tolfenamic Acid 2 [periplasm]. beta-glucuronidase reaction product export Tolfenamic Acid 2, periplasmatic, no gene assigned.
- Tolfenamic Acid 2 [extracellular space] <=> Tolfenamic Acid 2 [periplasm]. Tolfenamic Acid 2 diffusion extracellular to periplasm, no gene assigned.
- Tolfenamic Acid 3 [cytosol] => Tolfenamic Acid 3 [periplasm]. beta-glucuronidase reaction product export Tolfenamic Acid 3, periplasmatic, no gene assigned.
- Tolfenamic Acid 3 [extracellular space] <=> Tolfenamic Acid 3 [periplasm]. Tolfenamic Acid 3 diffusion extracellular to periplasm, no gene assigned.
- Tolfenamic Acid 4 [cytosol] => Tolfenamic Acid 4 [periplasm]. beta-glucuronidase reaction product export Tolfenamic Acid 4, periplasmatic, no gene assigned.
- Tolfenamic Acid 4 [extracellular space] <=> Tolfenamic Acid 4 [periplasm]. Tolfenamic Acid 4 diffusion extracellular to periplasm, no gene assigned.
- N-(2-Hydroxymethyl-3-Chlorophenyl)-Anthranilic Acid [extracellular space] <=> N-(2-Hydroxymethyl-3-Chlorophenyl)-Anthranilic Acid [periplasm]. N-(2-Hydroxymethyl-3-Chlorophenyl)-Anthranilic Acid  diffusion extracellular to periplasm, no gene assigned.
- H+ [periplasm] + N-(2-Hydroxymethyl-3-Chlorophenyl)-Anthranilic Acid [periplasm] => H+ [cytosol] + N-(2-Hydroxymethyl-3-Chlorophenyl)-Anthranilic Acid [cytosol]. Glucuronate transport in via proton symport N-(2-Hydroxymethyl-3-Chlorophenyl)-Anthranilic Acid, periplasmatic, no gene assigned.
- N-(2-Hydroxymethyl-3-Chloro-4-Hydroxyphenyl)-Anthranilic Acid [extracellular space] <=> N-(2-Hydroxymethyl-3-Chloro-4-Hydroxyphenyl)-Anthranilic Acid [periplasm]. N-(2-Hydroxymethyl-3-Chloro-4-Hydroxyphenyl)-Anthranilic Acid  diffusion extracellular to periplasm, no gene assigned.
- H+ [periplasm] + N-(2-Hydroxymethyl-3-Chloro-4-Hydroxyphenyl)-Anthranilic Acid [periplasm] => H+ [cytosol] + N-(2-Hydroxymethyl-3-Chloro-4-Hydroxyphenyl)-Anthranilic Acid [cytosol]. Glucuronate transport in via proton symport N-(2-Hydroxymethyl-3-Chloro-4-Hydroxyphenyl)-Anthranilic Acid, periplasmatic, no gene assigned.
- N-(2-Formyl-3-Chlorophenyl) Anthranilic Acid [extracellular space] <=> N-(2-Formyl-3-Chlorophenyl) Anthranilic Acid [periplasm]. N-(2-Formyl-3-Chlorophenyl) Anthranilic Acid  diffusion extracellular to periplasm, no gene assigned.
- H+ [periplasm] + N-(2-Formyl-3-Chlorophenyl) Anthranilic Acid [periplasm] => H+ [cytosol] + N-(2-Formyl-3-Chlorophenyl) Anthranilic Acid [cytosol]. Glucuronate transport in via proton symport N-(2-Formyl-3-Chlorophenyl) Anthranilic Acid, periplasmatic, no gene assigned.
- Tolfenamic Acid M4A [extracellular space] <=> Tolfenamic Acid M4A [periplasm]. Tolfenamic Acid M4A diffusion extracellular to periplasm, no gene assigned.
- H+ [periplasm] + Tolfenamic Acid M4A [periplasm] => H+ [cytosol] + Tolfenamic Acid M4A [cytosol]. Glucuronate transport in via proton symport Tolfenamic Acid M4A, periplasmatic, no gene assigned.
- N-(2-Methyl-3- Chloro-4-Hydroxyphenyl)-Anthranilic Acid [extracellular space] <=> N-(2-Methyl-3- Chloro-4-Hydroxyphenyl)-Anthranilic Acid [periplasm]. N-(2-Methyl-3- Chloro-4-Hydroxyphenyl)-Anthranilic Acid  diffusion extracellular to periplasm, no gene assigned.
- H+ [periplasm] + N-(2-Methyl-3- Chloro-4-Hydroxyphenyl)-Anthranilic Acid [periplasm] => H+ [cytosol] + N-(2-Methyl-3- Chloro-4-Hydroxyphenyl)-Anthranilic Acid [cytosol]. Glucuronate transport in via proton symport N-(2-Methyl-3- Chloro-4-Hydroxyphenyl)-Anthranilic Acid, periplasmatic, no gene assigned.
- Tolfenamic Acid M5A [extracellular space] <=> Tolfenamic Acid M5A [periplasm]. Tolfenamic Acid M5A diffusion extracellular to periplasm, no gene assigned.
- H+ [periplasm] + Tolfenamic Acid M5A [periplasm] => H+ [cytosol] + Tolfenamic Acid M5A [cytosol]. Glucuronate transport in via proton symport Tolfenamic Acid M5A, periplasmatic, no gene assigned.
- Tolfenamic Acid M5B [extracellular space] <=> Tolfenamic Acid M5B [periplasm]. Tolfenamic Acid M5B diffusion extracellular to periplasm, no gene assigned.
- H+ [periplasm] + Tolfenamic Acid M5B [periplasm] => H+ [cytosol] + Tolfenamic Acid M5B [cytosol]. Glucuronate transport in via proton symport Tolfenamic Acid M5B, periplasmatic, no gene assigned.
- N-(2-Methyl-3-Chloro-5-Hydroxyphenyl)-Anthranilic Acid [extracellular space] <=> N-(2-Methyl-3-Chloro-5-Hydroxyphenyl)-Anthranilic Acid [periplasm]. N-(2-Methyl-3-Chloro-5-Hydroxyphenyl)-Anthranilic Acid  diffusion extracellular to periplasm, no gene assigned.
- H+ [periplasm] + N-(2-Methyl-3-Chloro-5-Hydroxyphenyl)-Anthranilic Acid [periplasm] => H+ [cytosol] + N-(2-Methyl-3-Chloro-5-Hydroxyphenyl)-Anthranilic Acid [cytosol]. Glucuronate transport in via proton symport N-(2-Methyl-3-Chloro-5-Hydroxyphenyl)-Anthranilic Acid, periplasmatic, no gene assigned.
- N-(2-Methyl-3-Chloro-5-Hydroxyphenyl)-Anthranilic Acid [cytosol] => N-(2-Methyl-3-Chloro-5-Hydroxyphenyl)-Anthranilic Acid [periplasm]. beta-glucuronidase reaction product export N-(2-Methyl-3-Chloro-5-Hydroxyphenyl)-Anthranilic Acid, periplasmatic, no gene assigned.
- N-(2-Carboxy-3-Chlorophenyl)-Anthranilic Acid [extracellular space] <=> N-(2-Carboxy-3-Chlorophenyl)-Anthranilic Acid [periplasm]. N-(2-Carboxy-3-Chlorophenyl)-Anthranilic Acid  diffusion extracellular to periplasm, no gene assigned.
- H+ [periplasm] + N-(2-Carboxy-3-Chlorophenyl)-Anthranilic Acid [periplasm] => H+ [cytosol] + N-(2-Carboxy-3-Chlorophenyl)-Anthranilic Acid [cytosol]. Glucuronate transport in via proton symport N-(2-Carboxy-3-Chlorophenyl)-Anthranilic Acid, periplasmatic, no gene assigned.
- N-(2-Methyl-3-Chloro-4-Metoxyphenyl)-Anthranilic Acid [extracellular space] <=> N-(2-Methyl-3-Chloro-4-Metoxyphenyl)-Anthranilic Acid [periplasm]. N-(2-Methyl-3-Chloro-4-Metoxyphenyl)-Anthranilic Acid  diffusion extracellular to periplasm, no gene assigned.
- H+ [periplasm] + N-(2-Methyl-3-Chloro-4-Metoxyphenyl)-Anthranilic Acid [periplasm] => H+ [cytosol] + N-(2-Methyl-3-Chloro-4-Metoxyphenyl)-Anthranilic Acid [cytosol]. Glucuronate transport in via proton symport N-(2-Methyl-3-Chloro-4-Metoxyphenyl)-Anthranilic Acid, periplasmatic, no gene assigned.
- Tolfenamic Acid [cytosol] => Tolfenamic Acid [periplasm]. beta-glucuronidase reaction product export Tolfenamic Acid, periplasmatic, no gene assigned.
- Tolfenamic Acid [extracellular space] <=> Tolfenamic Acid [periplasm]. Tolfenamic Acid diffusion extracellular to periplasm, no gene assigned.
- Telmisartan Glucuronide [extracellular space] <=> Telmisartan Glucuronide [periplasm]. Telmisartan Glucuronide diffusion extracellular to periplasm, no gene assigned.
- H+ [periplasm] + Telmisartan Glucuronide [periplasm] => H+ [cytosol] + Telmisartan Glucuronide [cytosol]. Glucuronate transport in via proton symport Telmisartan Glucuronide, periplasmatic, no gene assigned.
- Telmisartan [cytosol] => Telmisartan [periplasm]. beta-glucuronidase reaction product export Telmisartan, periplasmatic, no gene assigned.
- Telmisartan [extracellular space] <=> Telmisartan [periplasm]. Telmisartan diffusion extracellular to periplasm, no gene assigned.
- thiomethyl-conjugate-acetaminophen [cytosol] => thiomethyl-conjugate-acetaminophen [periplasm]. beta-glucuronidase reaction product export thiomethyl-conjugate-acetaminophen, periplasmatic, no gene assigned.
- thiomethyl-conjugate-acetaminophen [extracellular space] <=> thiomethyl-conjugate-acetaminophen [periplasm]. thiomethyl-conjugate-acetaminophen diffusion extracellular to periplasm, no gene assigned.
- Trimethylamine N-oxide [extracellular space] <=> Trimethylamine N-oxide [periplasm]. Trimethylamine N-oxide diffusion extracellular to periplasm, no gene assigned.
- trimethylamine [extracellular space] <=> trimethylamine [periplasm]. trimethylamine diffusion extracellular to periplasm, no gene assigned.
- Tolcapone N-Acetyl Amino Glucuronide [extracellular space] <=> Tolcapone N-Acetyl Amino Glucuronide [periplasm]. Tolcapone N-Acetyl Amino Glucuronide diffusion extracellular to periplasm, no gene assigned.
- H+ [periplasm] + Tolcapone N-Acetyl Amino Glucuronide [periplasm] => H+ [cytosol] + Tolcapone N-Acetyl Amino Glucuronide [cytosol]. Glucuronate transport in via proton symport Tolcapone N-Acetyl Amino Glucuronide, periplasmatic, no gene assigned.
- Tolcapone N-Acetyl Amino Metabolite [cytosol] => Tolcapone N-Acetyl Amino Metabolite [periplasm]. beta-glucuronidase reaction product export Tolcapone N-Acetyl Amino Metabolite, periplasmatic, no gene assigned.
- Tolcapone N-Acetyl Amino Metabolite [extracellular space] <=> Tolcapone N-Acetyl Amino Metabolite [periplasm]. Tolcapone N-Acetyl Amino Metabolite diffusion extracellular to periplasm, no gene assigned.
- Tolcapone Amine Glucuronide [extracellular space] <=> Tolcapone Amine Glucuronide [periplasm]. Tolcapone Amine Glucuronide diffusion extracellular to periplasm, no gene assigned.
- H+ [periplasm] + Tolcapone Amine Glucuronide [periplasm] => H+ [cytosol] + Tolcapone Amine Glucuronide [cytosol]. Glucuronate transport in via proton symport Tolcapone Amine Glucuronide, periplasmatic, no gene assigned.
- Tolcapone Amine Derivative [cytosol] => Tolcapone Amine Derivative [periplasm]. beta-glucuronidase reaction product export Tolcapone Amine Derivative, periplasmatic, no gene assigned.
- Tolcapone Amine Derivative [extracellular space] <=> Tolcapone Amine Derivative [periplasm]. Tolcapone Amine Derivative diffusion extracellular to periplasm, no gene assigned.
- Tolcapone 3-Beta-D-Glucuronide [extracellular space] <=> Tolcapone 3-Beta-D-Glucuronide [periplasm]. Tolcapone 3-Beta-D-Glucuronide diffusion extracellular to periplasm, no gene assigned.
- H+ [periplasm] + Tolcapone 3-Beta-D-Glucuronide [periplasm] => H+ [cytosol] + Tolcapone 3-Beta-D-Glucuronide [cytosol]. Glucuronate transport in via proton symport Tolcapone 3-Beta-D-Glucuronide, periplasmatic, no gene assigned.
- Tolcapone [cytosol] => Tolcapone [periplasm]. beta-glucuronidase reaction product export Tolcapone?Ñ?è, periplasmatic, no gene assigned.
- Tolcapone [extracellular space] <=> Tolcapone [periplasm]. Tolcapone?Ñ?è diffusion extracellular to periplasm, no gene assigned.
- Tempol Hydroxylamine [cytosol] => Tempol Hydroxylamine [periplasm]. beta-glucuronidase reaction product export Tempol Hydroxylamine, periplasmatic, no gene assigned.
- Tempol Hydroxylamine [extracellular space] <=> Tempol Hydroxylamine [periplasm]. Tempol Hydroxylamine diffusion extracellular to periplasm, no gene assigned.
- Tempol 1-O-Glucuronide And 4-O-Glucoside [extracellular space] <=> Tempol 1-O-Glucuronide And 4-O-Glucoside [periplasm]. Tempol 1-O-Glucuronide And 4-O-Glucoside diffusion extracellular to periplasm, no gene assigned.
- H+ [periplasm] + Tempol 1-O-Glucuronide And 4-O-Glucoside [periplasm] => H+ [cytosol] + Tempol 1-O-Glucuronide And 4-O-Glucoside [cytosol]. Glucuronate transport in via proton symport Tempol 1-O-Glucuronide And 4-O-Glucoside, periplasmatic, no gene assigned.
- Tempol 4-O-Glucuronide [extracellular space] <=> Tempol 4-O-Glucuronide [periplasm]. Tempol 4-O-Glucuronide diffusion extracellular to periplasm, no gene assigned.
- H+ [periplasm] + Tempol 4-O-Glucuronide [periplasm] => H+ [cytosol] + Tempol 4-O-Glucuronide [cytosol]. Glucuronate transport in via proton symport Tempol 4-O-Glucuronide, periplasmatic, no gene assigned.
- Tempol 4-O-Glucoside [cytosol] => Tempol 4-O-Glucoside [periplasm]. beta-glucuronidase reaction product export Tempol 4-O-Glucoside, periplasmatic, no gene assigned.
- Tempol 4-O-Glucoside [extracellular space] <=> Tempol 4-O-Glucoside [periplasm]. Tempol 4-O-Glucoside diffusion extracellular to periplasm, no gene assigned.
- Trehalose [extracellular space] <=> Trehalose [periplasm]. Trehalose diffusion extracellular to periplasm, no gene assigned.
- Phosphoenolpyruvate [cytosol] + Trehalose [periplasm] => Pyruvate [cytosol] + alpha,alpha-Trehalose 6-phosphate [cytosol]. trehalose transport via PEP:Pyr PTS, periplasmatic (EC 2.7.1.69), no gene assigned.
- L-tryptophan [extracellular space] <=> L-tryptophan [periplasm]. L-tryptophan diffusion extracellular to periplasm, no gene assigned.
- H+ [periplasm] + L-tryptophan [periplasm] <=> H+ [cytosol] + L-tryptophan [cytosol]. L-tryptophan reversible transport via proton symport, periplasmatic, no gene assigned.
- H+ [cytosol] + Tryptamine [cytosol] => H+ [periplasm] + Tryptamine [periplasm]. Tryptamine transport out via proton symport, periplasmatic, no gene assigned.
- Tryptamine [extracellular space] <=> Tryptamine [periplasm]. Tryptamine diffusion extracellular to periplasm, no gene assigned.
- thiomethyl-sulphoxide-acetaminophen-glucuronide [extracellular space] <=> thiomethyl-sulphoxide-acetaminophen-glucuronide [periplasm]. thiomethyl-sulphoxide-acetaminophen-glucuronide diffusion extracellular to periplasm, no gene assigned.
- H+ [periplasm] + thiomethyl-sulphoxide-acetaminophen-glucuronide [periplasm] => H+ [cytosol] + thiomethyl-sulphoxide-acetaminophen-glucuronide [cytosol]. Glucuronate transport in via proton symport thiomethyl-sulphoxide-acetaminophen-glucuronide, periplasmatic, no gene assigned.
- thiosulfate(2-) [extracellular space] <=> thiosulfate(2-) [periplasm]. thiosulfate(2-) diffusion extracellular to periplasm, no gene assigned.
- ATP [cytosol] + H2O [cytosol] + thiosulfate(2-) [periplasm] => ADP [cytosol] + H+ [cytosol] + phosphate [cytosol] + thiosulfate(2-) [cytosol]. thiosulfate transport via ABC system, periplasmatic (EC 3.6.3.25), no gene assigned.
- tetradecanoate (n-C14:0) [extracellular space] <=> tetradecanoate (n-C14:0) [periplasm]. tetradecanoate (n-C14:0) diffusion extracellular to periplasm, no gene assigned.
- H+ [periplasm] + tetradecanoate (n-C14:0) [periplasm] => H+ [cytosol] + tetradecanoate (n-C14:0) [cytosol]. Tetradecanoate transport via proton symport, periplasmatic, no gene assigned.
- L-tyrosine [extracellular space] <=> L-tyrosine [periplasm]. L-tyrosine diffusion extracellular to periplasm, no gene assigned.
- H+ [periplasm] + L-tyrosine [periplasm] <=> H+ [cytosol] + L-tyrosine [cytosol]. L-tyrosine reversible transport via proton symport, periplasmatic, no gene assigned.
- uracil [extracellular space] <=> uracil [periplasm]. uracil diffusion extracellular to periplasm, no gene assigned.
- H+ [periplasm] + uracil [periplasm] => H+ [cytosol] + uracil [cytosol]. uracil transport in via proton symport, periplasmatic, no gene assigned.
- Urea [extracellular space] <=> Urea [periplasm]. Urea diffusion extracellular to periplasm, no gene assigned.
- Urea [periplasm] <=> Urea [cytosol]. Urea Transport via Facilitate Diffusion, periplasmatic, no gene assigned.
- Uridine [extracellular space] <=> Uridine [periplasm]. Uridine diffusion extracellular to periplasm, no gene assigned.
- H+ [periplasm] + Uridine [periplasm] <=> H+ [cytosol] + Uridine [cytosol]. Uridine Transport in via Proton Symport Reversible, periplasmatic, no gene assigned.
- Sodium [periplasm] + Uridine [periplasm] => Sodium [cytosol] + Uridine [cytosol]. Uridine Transport in via Sodium Symport, periplasmatic, no gene assigned.
- L-valine [extracellular space] <=> L-valine [periplasm]. L-valine diffusion extracellular to periplasm, no gene assigned.
- ATP [cytosol] + H2O [cytosol] + L-valine [periplasm] => ADP [cytosol] + H+ [cytosol] + phosphate [cytosol] + L-valine [cytosol]. L-valine transport via ABC system, periplasmatic, no gene assigned.
- H+ [periplasm] + L-valine [periplasm] <=> H+ [cytosol] + L-valine [cytosol]. L-valine reversible transport via proton symport, periplasmatic, no gene assigned.
- Xanthine [extracellular space] <=> Xanthine [periplasm]. Xanthine diffusion extracellular to periplasm, no gene assigned.
- H+ [periplasm] + Xanthine [periplasm] => H+ [cytosol] + Xanthine [cytosol]. xanthine transport in via proton symport, periplasmatic, no gene assigned.
- aldehydo-D-xylose [extracellular space] <=> aldehydo-D-xylose [periplasm]. aldehydo-D-xylose diffusion extracellular to periplasm, no gene assigned.
- aldehydo-D-xylose [periplasm] <=> aldehydo-D-xylose [cytosol]. D-Xylose Reversible Transport, periplasmatic, no gene assigned.
- Zinc [extracellular space] <=> Zinc [periplasm]. Zinc diffusion extracellular to periplasm, no gene assigned.
- ATP [cytosol] + H2O [cytosol] + Zinc [periplasm] => ADP [cytosol] + H+ [cytosol] + phosphate [cytosol] + Zinc [cytosol]. zinc transport via ABC system, periplasmatic (EC 3.6.3.5), no gene assigned.